Cardiolipin Biosynthesis CL(18:1(11Z)/22:5(4Z,7Z,10Z,13Z,16Z)/22:5(4Z,7Z,10Z,13Z,16Z)/18:1(9Z)) (SMP0094254, PW095275)

Organism: Rattus norvegicus
Category: Metabolic

Summary:
Cardiolipin (CL) is an important component of the inner mitochondrial membrane where it constitutes about 20% of the total lipid composition. It is essential for the optimal function of numerous enzymes that are involved in mitochondrial energy metabolism (Wikipedia). Cardiolipin biosynthesis occurs mainly in the mitochondria, but there also exists an alternative synthesis route for CDP-diacylglycerol that takes place in the endoplasmic reticulum. This second route may supplement this pathway. All membrane-localized enzymes are coloured dark green in the image. First, dihydroxyacetone phosphate (or glycerone phosphate) from glycolysis is used by the cytosolic enzyme glycerol-3-phosphate dehydrogenase [NAD(+)] to synthesize sn-glycerol 3-phosphate. Second, the mitochondrial outer membrane enzyme glycerol-3-phosphate acyltransferase esterifies an acyl-group to the sn-1 position of sn-glycerol 3-phosphate to form 1-acyl-sn-glycerol 3-phosphate (lysophosphatidic acid or LPA). Third, the enzyme 1-acyl-sn-glycerol-3-phosphate acyltransferase converts LPA into phosphatidic acid (PA or 1,2-diacyl-sn-glycerol 3-phosphate) by esterifying an acyl-group to the sn-2 position of the glycerol backbone. PA is then transferred to the inner mitochondrial membrane to continue cardiolipin synthesis. Fourth, magnesium-dependent phosphatidate cytidylyltransferase catalyzes the conversion of PA into CDP-diacylglycerol. Fifth, CDP-diacylglycerol--glycerol-3-phosphate 3-phosphatidyltransferase synthesizes phosphatidylglycerophosphate (PGP). Sixth, phosphatidylglycerophosphatase and protein-tyrosine phosphatase dephosphorylates PGP to form phosphatidylglycerol (PG). Last, cardiolipin synthase catalyzes the synthesis of cardiolipin by transferring a phosphatidyl group from a second CDP-diacylglycerol to PG. It requires a divalent metal cation cofactor.

Reactions:
1. NADH + Dihydroxyacetone phosphate + Hydrogen Ion => NAD + Glycerol 3-phosphate; catalysed by Glycerol-3-phosphate dehydrogenase [NAD(+)], cytoplasmic (Gpd1l)
2. Glycerol 3-phosphate + cis-Vaccenoyl-CoA => Coenzyme A + LPA(18:1(11Z)/0:0); catalysed by Glycerol-3-phosphate acyltransferase 2, mitochondrial (Gpat2)
3. Osbondoyl-CoA + LPA(18:1(11Z)/0:0) => Coenzyme A + PA(18:1(11Z)/22:5(4Z,7Z,10Z,13Z,16Z)); catalysed by 1-acylglycerol-3-phosphate O-acyltransferase 1
4. Transport: PA(18:1(11Z)/22:5(4Z,7Z,10Z,13Z,16Z)) [Mitochondrial Outer Membrane] => PA(18:1(11Z)/22:5(4Z,7Z,10Z,13Z,16Z)) [Mitochondrial Inner Membrane]
5. Cytidine triphosphate + PA(18:1(11Z)/22:5(4Z,7Z,10Z,13Z,16Z)) => CDP-DG(18:1(11Z)/22:5(4Z,7Z,10Z,13Z,16Z)) + Pyrophosphate; catalysed by Phosphatidate cytidylyltransferase (Cds2); EC 2.7.7.41
6. CDP-DG(18:1(11Z)/22:5(4Z,7Z,10Z,13Z,16Z)) + Glycerol 3-phosphate => Cytidine monophosphate + PGP(18:1(11Z)/22:5(4Z,7Z,10Z,13Z,16Z)); catalysed by CDP-diacylglycerol--glycerol-3-phosphate 3-phosphatidyltransferase (Pgs1); EC 2.7.8.5
7. Water + PGP(18:1(11Z)/22:5(4Z,7Z,10Z,13Z,16Z)) => PG(18:1(11Z)/22:5(4Z,7Z,10Z,13Z,16Z)) + Phosphate; catalysed by Phosphatidylglycerophosphatase and protein-tyrosine phosphatase 1 (Ptpmt1)
8. PG(18:1(11Z)/22:5(4Z,7Z,10Z,13Z,16Z)) + CDP-DG(22:5(4Z,7Z,10Z,13Z,16Z)/18:1(9Z)) => Cytidine monophosphate + CL(18:1(11Z)/22:5(4Z,7Z,10Z,13Z,16Z)/22:5(4Z,7Z,10Z,13Z,16Z)/18:1(9Z)); catalysed by Cardiolipin synthase (CMP-forming) (Crls1)

Linked pathways:
Glycolysis via Dihydroxyacetone phosphate

Proteins:
Phosphatidate cytidylyltransferase (Cds2, G3V8W2); Phosphatidylglycerophosphatase and protein-tyrosine phosphatase 1 (Ptpmt1, G3V7B6); CDP-diacylglycerol--glycerol-3-phosphate 3-phosphatidyltransferase (Pgs1, D4A5W8); Cardiolipin synthase (CMP-forming) (Crls1, Q5U2V5); Glycerol-3-phosphate dehydrogenase [NAD(+)] (Gpd1l, D3ZAP9); Glycerol-3-phosphate acyltransferase 2, mitochondrial (Gpat2, D3ZI76); 1-acylglycerol-3-phosphate O-acyltransferase 1

Metabolites:
CDP-DG(18:1(11Z)/22:5(4Z,7Z,10Z,13Z,16Z)); CDP-DG(22:5(4Z,7Z,10Z,13Z,16Z)/18:1(9Z)); CL(18:1(11Z)/22:5(4Z,7Z,10Z,13Z,16Z)/22:5(4Z,7Z,10Z,13Z,16Z)/18:1(9Z)); Coenzyme A; Cytidine monophosphate; Cytidine triphosphate; Dihydroxyacetone phosphate; Glycerol 3-phosphate; Hydrogen Ion; LPA(18:1(11Z)/0:0); NAD; NADH; Osbondoyl-CoA; PA(18:1(11Z)/22:5(4Z,7Z,10Z,13Z,16Z)); PG(18:1(11Z)/22:5(4Z,7Z,10Z,13Z,16Z)); PGP(18:1(11Z)/22:5(4Z,7Z,10Z,13Z,16Z)); Phosphate; Pyrophosphate; Water; cis-Vaccenoyl-CoA